Pathway: Microbial metabolism in diverse environments - Streptomyces hygroscopicus subsp. jinggangensis 5008 (part 3 of 3)
KEGG pathway shy01120
Organism: Streptomyces hygroscopicus subsp. jinggangensis 5008 (Prokaryotes > Bacteria > Actinomycetota > Streptomyces)
Genes are placed on KEGG's reference pathway by orthology. The organism may not use every step.

Further reactions:
* alpha-D-Glucose <=> alpha-D-Glucose 6-phosphate. Polyphosphate + alpha-D-Glucose <=> Polyphosphate + alpha-D-Glucose 6-phosphate (R02189, EC 2.7.1.63). Catalysed by polyphosphate glucokinase: SHJG_6151.
* D-Glucose 1-phosphate <=> alpha-D-Glucose 6-phosphate (R00959, EC 5.4.2.2). Catalysed by phosphoglucomutase: SHJG_1995.
* Butanal <=> Butanoyl-CoA. Butanal + CoA + NAD+ <=> Butanoyl-CoA + NADH + H+ (R01172, EC 1.2.1.10). Catalysed by acetaldehyde dehydrogenase / alcohol dehydrogenase: SHJG_1488.
* Butanoyl-CoA <=> Crotonoyl-CoA. Butanoyl-CoA + NADP+ <=> Crotonoyl-CoA + NADPH + H+ (R09738, EC 1.3.1.86). Catalysed by crotonyl-CoA reductase: SHJG_7434.
* myo-Inositol <=> 2,4,6/3,5-Pentahydroxycyclohexanone. myo-Inositol + NAD+ <=> 2,4,6/3,5-Pentahydroxycyclohexanone + NADH + H+ (R01183, EC 1.1.1.18). Catalysed by myo-inositol 2-dehydrogenase / D-chiro-inositol 1-dehydrogenase: SHJG_2203, SHJG_7305, SHJG_7723.
* 2,4,6/3,5-Pentahydroxycyclohexanone <=> 3D-3,5/4-Trihydroxycyclohexane-1,2-dione. 2,4,6/3,5-Pentahydroxycyclohexanone <=> 3D-3,5/4-Trihydroxycyclohexane-1,2-dione + H2O (R02782, EC 4.2.1.44). Catalysed by inosose dehydratase: SHJG_7721.
* 3D-3,5/4-Trihydroxycyclohexane-1,2-dione <=> 5-Deoxy-D-glucuronate. 3D-3,5/4-Trihydroxycyclohexane-1,2-dione + H2O <=> 5-Deoxy-D-glucuronate (R08603, EC 3.7.1.22). Catalysed by 3D-(3,5/4)-trihydroxycyclohexane-1,2-dione acylhydrolase (decyclizing): SHJG_4229.
* 5-Deoxy-D-glucuronate <=> 2-Deoxy-5-keto-D-gluconic acid (R08503, EC 5.3.1.30). Catalysed by 5-deoxy-glucuronate isomerase: SHJG_4230.
* 2-Deoxy-5-keto-D-gluconic acid <=> 2-Deoxy-5-keto-D-gluconic acid 6-phosphate. 2-Deoxy-5-keto-D-gluconic acid + ATP <=> 2-Deoxy-5-keto-D-gluconic acid 6-phosphate + ADP (R05661, EC 2.7.1.92). Catalysed by 5-dehydro-2-deoxygluconokinase: SHJG_4232.
* Benzoyl phosphate <=> Benzoate. Benzoyl phosphate + H2O <=> Benzoate + Orthophosphate (R01421, EC 3.6.1.7). Catalysed by acylphosphatase: SHJG_6694.
* Cholesterol <=> Cholest-4-en-3-one. Cholesterol + Oxygen <=> Cholest-4-en-3-one + Hydrogen peroxide (R01459, EC 1.1.3.6). Catalysed by cholesterol oxidase: SHJG_5880.
* (25S)-3-Oxocholest-4-en-26-oyl-CoA <=> 3-Oxocholest-4,24-dien-26-oyl-CoA. (25S)-3-Oxocholest-4-en-26-oyl-CoA + Acceptor <=> 3-Oxocholest-4,24-dien-26-oyl-CoA + Reduced acceptor (R13463, EC 1.3.99.-). Catalysed by 3-oxocholest-4-en-26-oyl-CoA dehydrogenase beta subunit: SHJG_5230.
* Pyridoxine <=> Pyridoxal. Pyridoxine + NADP+ <=> Pyridoxal + NADPH + H+ (R01708, EC 1.1.1.65). Catalysed by pyridoxine 4-dehydrogenase: SHJG_0854, SHJG_2074, SHJG_2173.
* Pyridoxamine <=> Pyridoxal. Pyridoxamine + H2O + Oxygen <=> Pyridoxal + Ammonia + Hydrogen peroxide (R01710, EC 1.4.3.5). Catalysed by pyridoxamine 5'-phosphate oxidase: SHJG_4730, SHJG_4754.
* Pyridoxine <=> Pyridoxal. Pyridoxine + Oxygen <=> Pyridoxal + Hydrogen peroxide (R01711, EC 1.4.3.5). Catalysed by pyridoxamine 5'-phosphate oxidase: SHJG_4730, SHJG_4754.
* L-Homoserine <=> O-Phospho-L-homoserine. ATP + L-Homoserine <=> ADP + O-Phospho-L-homoserine (R01771, EC 2.7.1.39). Catalysed by homoserine kinase: SHJG_6437.
* O-Phospho-L-homoserine <=> L-Threonine. O-Phospho-L-homoserine + H2O <=> L-Threonine + Orthophosphate (R01466, EC 4.2.3.1). Catalysed by threonine synthase: SHJG_4825, SHJG_6436.
* L-Threonine <=> Glycine. L-Threonine <=> Glycine + Acetaldehyde (R00751, EC 4.1.2.48). Catalysed by threonine aldolase: SHJG_0602, SHJG_2536.
* L-Homoserine <=> L-Aspartate 4-semialdehyde. L-Homoserine + NAD+ <=> L-Aspartate 4-semialdehyde + NADH + H+ (R01773, EC 1.1.1.3). Catalysed by homoserine dehydrogenase: SHJG_6435.
* L-Homoserine <=> L-Aspartate 4-semialdehyde. L-Homoserine + NADP+ <=> L-Aspartate 4-semialdehyde + NADPH + H+ (R01775, EC 1.1.1.3). Catalysed by homoserine dehydrogenase: SHJG_6435.
* L-Homoserine <=> O-Succinyl-L-homoserine. Succinyl-CoA + L-Homoserine <=> CoA + O-Succinyl-L-homoserine (R01777, EC 2.3.1.46). Catalysed by homoserine O-acetyltransferase/O-succinyltransferase: SHJG_1340.
* 3-Hydroxy-9,10-secoandrosta-1,3,5(10)-triene-9,17-dione <=> 3,4-Dihydroxy-9,10-secoandrosta-1,3,5(10)-triene-9,17-dione. 3-Hydroxy-9,10-secoandrosta-1,3,5(10)-triene-9,17-dione + Reduced FMN + Oxygen <=> 3,4-Dihydroxy-9,10-secoandrosta-1,3,5(10)-triene-9,17-dione + FMN + H2O (R09819, EC 1.14.14.12). Catalysed by 3-hydroxy-9,10-secoandrosta-1,3,5(10)-triene-9,17-dione monooxygenase: SHJG_0396.
* L-Rhamnose <=> L-Rhamnulose (R02437, EC 5.3.1.14). Catalysed by L-rhamnose isomerase / sugar isomerase: SHJG_8034.
* L-Rhamnulose <=> L-Rhamnulose 1-phosphate. ATP + L-Rhamnulose <=> ADP + L-Rhamnulose 1-phosphate (R03014, EC 2.7.1.5). Catalysed by rhamnulokinase: SHJG_8032.
* (S)-Lactate <=> Pyruvate. (S)-Lactate + NAD+ <=> Pyruvate + NADH + H+ (R00703, EC 1.1.1.27). Catalysed by L-lactate dehydrogenase: SHJG_p259.
* N-Succinyl-LL-2,6-diaminoheptanedioate <=> LL-2,6-Diaminoheptanedioate. N-Succinyl-LL-2,6-diaminoheptanedioate + H2O <=> Succinate + LL-2,6-Diaminoheptanedioate (R02734, EC 3.5.1.18). Catalysed by succinyl-diaminopimelate desuccinylase: SHJG_6239.
* LL-2,6-Diaminoheptanedioate <=> meso-2,6-Diaminoheptanedioate (R02735, EC 5.1.1.7). Catalysed by diaminopimelate epimerase: SHJG_6158, SHJG_6890.
* meso-2,6-Diaminoheptanedioate <=> L-Lysine. meso-2,6-Diaminoheptanedioate <=> L-Lysine + CO2 (R00451, EC 4.1.1.20). Catalysed by diaminopimelate decarboxylase: SHJG_1911, SHJG_2391, SHJG_4539, SHJG_5919, SHJG_6434.
* Vanillate <=> 3,4-Dihydroxybenzoate. Vanillate + Oxygen + NADH + H+ <=> 3,4-Dihydroxybenzoate + NAD+ + H2O + Formaldehyde (R05274, EC 1.14.13.82). Catalysed by vanillate monooxygenase: SHJG_0203; vanillate monooxygenase ferredoxin subunit: SHJG_0204.
* L-Fuculose 1-phosphate <=> (S)-Lactaldehyde + Glycerone phosphate. L-Fuculose 1-phosphate <=> Glycerone phosphate + (S)-Lactaldehyde (R02262, EC 4.1.2.17). Catalysed by L-fuculose-phosphate aldolase: SHJG_3301.
* D-Fructose <=> D-Fructose 1-phosphate. Protein N(pi)-phospho-L-histidine + D-Fructose <=> Protein histidine + D-Fructose 1-phosphate (R03232, EC 2.7.1.202). Catalysed by fructose PTS system EIIA component: SHJG_4667.
* 2-Carboxy-2,5-dihydro-5-oxofuran-2-acetate <=> 3-Carboxy-cis,cis-muconate (R03307, EC 5.5.1.2). Catalysed by 3-carboxy-cis,cis-muconate cycloisomerase: SHJG_7605.
* 2-Carboxy-2,5-dihydro-5-oxofuran-2-acetate <=> 2-Oxo-2,3-dihydrofuran-5-acetate. 2-Carboxy-2,5-dihydro-5-oxofuran-2-acetate <=> 2-Oxo-2,3-dihydrofuran-5-acetate + CO2 (R03470, EC 4.1.1.44). Catalysed by 4-carboxymuconolactone decarboxylase: SHJG_1096, SHJG_8474; 3-oxoadipate enol-lactonase / 4-carboxymuconolactone decarboxylase: SHJG_7386, SHJG_7604.
* D-Allose 6-phosphate <=> D-Allulose 6-phosphate (R09030, EC 5.3.1.6). Catalysed by ribose 5-phosphate isomerase B: SHJG_2244, SHJG_4121.
* 3-Hydroxy-3-(4-methylpent-3-en-1-yl)glutaryl-CoA <=> 7-Methyl-3-oxo-6-octenoyl-CoA. 3-Hydroxy-3-(4-methylpent-3-en-1-yl)glutaryl-CoA <=> 7-Methyl-3-oxo-6-octenoyl-CoA + Acetate (R08090, EC 4.1.3.4). Catalysed by hydroxymethylglutaryl-CoA lyase: SHJG_4279.
* 7-Methyl-3-oxo-6-octenoyl-CoA <=> 5-Methylhex-4-enoyl-CoA + Acetyl-CoA. 7-Methyl-3-oxo-6-octenoyl-CoA + CoA <=> 5-Methylhex-4-enoyl-CoA + Acetyl-CoA (R08091, EC 2.3.1.16). Catalysed by acetyl-CoA acyltransferase: SHJG_2748, SHJG_7092.
* (2E)-5-Methylhexa-2,4-dienoyl-CoA <=> 3-Hydroxy-5-methylhex-4-enoyl-CoA. (2E)-5-Methylhexa-2,4-dienoyl-CoA + H2O <=> 3-Hydroxy-5-methylhex-4-enoyl-CoA (R08093, EC 4.2.1.17). Catalysed by enoyl-CoA hydratase: SHJG_6541; 3-hydroxyacyl-CoA dehydrogenase / enoyl-CoA hydratase / 3-hydroxybutyryl-CoA epimerase: SHJG_7626.
* 3-Hydroxy-5-methylhex-4-enoyl-CoA <=> 5-Methyl-3-oxo-4-hexenoyl-CoA. 3-Hydroxy-5-methylhex-4-enoyl-CoA + NAD+ <=> 5-Methyl-3-oxo-4-hexenoyl-CoA + NADH + H+ (R08094, EC 1.1.1.35). Catalysed by 3-hydroxyacyl-CoA dehydrogenase / enoyl-CoA hydratase / 3-hydroxybutyryl-CoA epimerase: SHJG_7626.
* 5-Methyl-3-oxo-4-hexenoyl-CoA <=> 3-Methylcrotonyl-CoA. 5-Methyl-3-oxo-4-hexenoyl-CoA + CoA <=> 3-Methylcrotonyl-CoA + Acetyl-CoA (R08095, EC 2.3.1.16). Catalysed by acetyl-CoA acyltransferase: SHJG_2748, SHJG_7092.
* 4-Hydroxyphenylglyoxylate <=> 4-Hydroxybenzaldehyde. 4-Hydroxyphenylglyoxylate <=> 4-Hydroxybenzaldehyde + CO2 (R02672, EC 4.1.1.7). Catalysed by benzoylformate decarboxylase: SHJG_2352.
* 2-Chloromaleylacetate <=> 2-Maleylacetate. 2-Chloromaleylacetate + NADH <=> 2-Maleylacetate + NAD+ + Cl- (R05355, EC 1.3.1.32). Catalysed by maleylacetate reductase: SHJG_8538.
* O-Phospho-L-serine <=> 3-Phosphonooxypyruvate. O-Phospho-L-serine + 2-Oxoglutarate <=> 3-Phosphonooxypyruvate + L-Glutamate (R04173, EC 2.6.1.52). Catalysed by phosphoserine aminotransferase: SHJG_4773.
* 2,3,4,5-Tetrahydrodipicolinate <=> (2S,4S)-4-Hydroxy-2,3,4,5-tetrahydrodipicolinate. 2,3,4,5-Tetrahydrodipicolinate + NAD+ + H2O <=> (2S,4S)-4-Hydroxy-2,3,4,5-tetrahydrodipicolinate + NADH + H+ (R04198, EC 1.17.1.8). Catalysed by 4-hydroxy-tetrahydrodipicolinate reductase: SHJG_6826.
* 2,3,4,5-Tetrahydrodipicolinate <=> (2S,4S)-4-Hydroxy-2,3,4,5-tetrahydrodipicolinate. 2,3,4,5-Tetrahydrodipicolinate + NADP+ + H2O <=> (2S,4S)-4-Hydroxy-2,3,4,5-tetrahydrodipicolinate + NADPH + H+ (R04199, EC 1.17.1.8). Catalysed by 4-hydroxy-tetrahydrodipicolinate reductase: SHJG_6826.
* Protoanemonin <=> cis-Acetylacrylate. Protoanemonin + H2O <=> cis-Acetylacrylate (R05510, EC 3.1.1.45). Catalysed by carboxymethylenebutenolidase: SHJG_0344, SHJG_2057.
* 2-Bromomaleylacetate <=> 2-Maleylacetate. 2-Bromomaleylacetate + NADH + H+ <=> 2-Maleylacetate + NAD+ + Bromide (R07781, EC 1.3.1.32). Catalysed by maleylacetate reductase: SHJG_8538.
* 2,3,4,5-Tetrahydrodipicolinate <=> N-Succinyl-2-L-amino-6-oxoheptanedioate. Succinyl-CoA + 2,3,4,5-Tetrahydrodipicolinate + H2O <=> CoA + N-Succinyl-2-L-amino-6-oxoheptanedioate (R04365, EC 2.3.1.117). Catalysed by 2,3,4,5-tetrahydropyridine-2,6-dicarboxylate N-succinyltransferase: SHJG_3364.
* N-Succinyl-LL-2,6-diaminoheptanedioate <=> N-Succinyl-2-L-amino-6-oxoheptanedioate. N-Succinyl-LL-2,6-diaminoheptanedioate + 2-Oxoglutarate <=> N-Succinyl-2-L-amino-6-oxoheptanedioate + L-Glutamate (R04475, EC 2.6.1.17). Catalysed by acetylornithine/N-succinyldiaminopimelate aminotransferase: SHJG_3009; N-succinyldiaminopimelate aminotransferase: SHJG_5380.
* cis-4-Carboxymethylenebut-2-en-4-olide <=> 2-Maleylacetate. cis-4-Carboxymethylenebut-2-en-4-olide + H2O <=> 2-Maleylacetate (R03893, EC 3.1.1.45). Catalysed by carboxymethylenebutenolidase: SHJG_0344, SHJG_2057.
* Ethanol <=> Acetaldehyde. Ethanol + 2 Ferricytochrome c <=> 2 Ferrocytochrome c + Acetaldehyde + 2 H+ (R05198, EC 1.1.2.8). Catalysed by alcohol dehydrogenase (cytochrome c): SHJG_2432.
* Parathion <=> Paraoxon. Parathion + [Reduced NADPH---hemoprotein reductase] + Oxygen <=> Paraoxon + [Oxidized NADPH---hemoprotein reductase] + Sulfur + H2O (R05259, EC 1.14.14.1). Catalysed by cytochrome P450 / NADPH-cytochrome P450 reductase: SHJG_8055.
* 2-Chloroethanol <=> Chloroacetaldehyde. 2-Chloroethanol + 2 Ferricytochrome c <=> Chloroacetaldehyde + 2 Ferrocytochrome c + 2 H+ (R05285, EC 1.1.2.8). Catalysed by alcohol dehydrogenase (cytochrome c): SHJG_2432.
* Chloroacetaldehyde <=> Chloroacetic acid. Chloroacetaldehyde + NAD+ + H2O <=> Chloroacetic acid + NADH + H+ (R05286, EC 1.2.1.3). Catalysed by aldehyde dehydrogenase (NAD+): SHJG_0115, SHJG_0850, SHJG_2175, SHJG_3155, SHJG_5519, SHJG_6026.
* Chloroacetic acid <=> Glycolate. Chloroacetic acid + H2O <=> Glycolate + Hydrochloric acid (R05287, EC 3.8.1.2, 3.8.1.3). Catalysed by 2-haloacid dehalogenase: SHJG_2012; haloacetate dehalogenase: SHJG_1163, SHJG_1793, SHJG_7349.
* trans-3-Chloro-2-propene-1-ol <=> trans-3-Chloroallyl aldehyde. trans-3-Chloro-2-propene-1-ol + NAD+ <=> trans-3-Chloroallyl aldehyde + NADH + H+ (R05233, EC 1.1.1.1). Catalysed by S-(hydroxymethyl)glutathione dehydrogenase / alcohol dehydrogenase: SHJG_3154; acetaldehyde dehydrogenase / alcohol dehydrogenase: SHJG_1488; alcohol dehydrogenase, propanol-preferring: SHJG_0465, SHJG_0771, SHJG_1500.
* trans-3-Chloroallyl aldehyde <=> trans-3-Chloroacrylic acid. trans-3-Chloroallyl aldehyde + H2O <=> trans-3-Chloroacrylic acid + 2 H+ (R05237, EC 1.2.1.3). Catalysed by aldehyde dehydrogenase (NAD+): SHJG_0115, SHJG_0850, SHJG_2175, SHJG_3155, SHJG_5519, SHJG_6026.
* cis-3-Chloro-2-propene-1-ol <=> cis-3-Chloroallyl aldehyde. cis-3-Chloro-2-propene-1-ol + NAD+ <=> cis-3-Chloroallyl aldehyde + NADH + H+ (R05234, EC 1.1.1.1). Catalysed by S-(hydroxymethyl)glutathione dehydrogenase / alcohol dehydrogenase: SHJG_3154; acetaldehyde dehydrogenase / alcohol dehydrogenase: SHJG_1488; alcohol dehydrogenase, propanol-preferring: SHJG_0465, SHJG_0771, SHJG_1500.
* cis-3-Chloroallyl aldehyde <=> cis-3-Chloroacrylic acid. cis-3-Chloroallyl aldehyde + H2O <=> cis-3-Chloroacrylic acid + 2 H+ (R05238, EC 1.2.1.3). Catalysed by aldehyde dehydrogenase (NAD+): SHJG_0115, SHJG_0850, SHJG_2175, SHJG_3155, SHJG_5519, SHJG_6026.
* 2,4-Dichlorophenol <=> 3,5-Dichlorocatechol. 2,4-Dichlorophenol + Oxygen + NADPH + H+ <=> 3,5-Dichlorocatechol + NADP+ + H2O (R03997, EC 1.14.13.20). Catalysed by 2,4-dichlorophenol 6-monooxygenase: SHJG_8539.
* Benzoylacetyl-CoA <=> Benzoyl-CoA. Benzoylacetyl-CoA + CoA <=> Benzoyl-CoA + Acetyl-CoA (R05506, EC 2.3.1.16). Catalysed by acetyl-CoA acyltransferase: SHJG_2748, SHJG_7092.
* 3-(3-Hydroxyphenyl)propanoic acid <=> 3-(2,3-Dihydroxyphenyl)propanoate. 3-(3-Hydroxyphenyl)propanoic acid + Oxygen + NADH + H+ <=> 3-(2,3-Dihydroxyphenyl)propanoate + H2O + NAD+ (R06786, EC 1.14.13.127). Catalysed by 3-(3-hydroxy-phenyl)propionate hydroxylase: SHJG_1239, SHJG_6862.
* Phenylpropanoate <=> cis-3-(Carboxy-ethyl)-3,5-cyclo-hexadiene-1,2-diol. Phenylpropanoate + Oxygen + NADH + H+ <=> cis-3-(Carboxy-ethyl)-3,5-cyclo-hexadiene-1,2-diol + NAD+ (R06782, EC 1.14.12.19). Catalysed by 3-phenylpropionate/trans-cinnamate dioxygenase ferredoxin reductase component: SHJG_1787, SHJG_1822, SHJG_3589, SHJG_3945, SHJG_8815; 3-phenylpropionate/trans-cinnamate dioxygenase ferredoxin component: SHJG_2825, SHJG_3371.
* 4-Chlorophenol <=> 4-Chlorocatechol. 4-Chlorophenol + Oxygen + NADPH + H+ <=> 4-Chlorocatechol + NADP+ + H2O (R05441, EC 1.14.13.20). Catalysed by 2,4-dichlorophenol 6-monooxygenase: SHJG_8539.
* cis-2-Chloro-4-carboxymethylenebut-2-en-1,4-olide <=> 2-Chloromaleylacetate. cis-2-Chloro-4-carboxymethylenebut-2-en-1,4-olide + H2O <=> 2-Chloromaleylacetate (R05511, EC 3.1.1.45). Catalysed by carboxymethylenebutenolidase: SHJG_0344, SHJG_2057.
* trans-4-Carboxymethylenebut-2-en-4-olide <=> 2-Maleylacetate. trans-4-Carboxymethylenebut-2-en-4-olide + H2O <=> 2-Maleylacetate (R06838, EC 3.1.1.45). Catalysed by carboxymethylenebutenolidase: SHJG_0344, SHJG_2057.
* Urea-1-carboxylate <=> CO2. Urea-1-carboxylate + H2O <=> 2 CO2 + 2 Ammonia (R00005, EC 3.5.1.54). Catalysed by allophanate hydrolase: SHJG_1245.
* (R)-Limonene <=> Limonene-1,2-epoxide. (R)-Limonene + NADH + Oxygen + H+ <=> Limonene-1,2-epoxide + NAD+ + H2O (R06398, EC 1.14.13.107). Catalysed by limonene 1,2-monooxygenase: SHJG_4007.
* 2,5-Dichloro-carboxymethylenebut-2-en-4-olide <=> 2,5-Dichloro-4-oxohex-2-enedioate. 2,5-Dichloro-carboxymethylenebut-2-en-4-olide + H2O <=> 2,5-Dichloro-4-oxohex-2-enedioate (R06835, EC 3.1.1.45). Catalysed by carboxymethylenebutenolidase: SHJG_0344, SHJG_2057.
* 2,5-Dichloro-4-oxohex-2-enedioate <=> 2-Chloro-3-oxoadipate. 2,5-Dichloro-4-oxohex-2-enedioate + 2 NADH + 2 H+ <=> 2-Chloro-3-oxoadipate + Hydrochloric acid + 2 NAD+ (R06848, EC 1.3.1.32). Catalysed by maleylacetate reductase: SHJG_8538.
* 1-Hydroxymethylnaphthalene <=> 1-Naphthaldehyde. 1-Hydroxymethylnaphthalene + NAD+ <=> 1-Naphthaldehyde + NADH + H+ (R06917, EC 1.1.1.1). Catalysed by S-(hydroxymethyl)glutathione dehydrogenase / alcohol dehydrogenase: SHJG_3154; acetaldehyde dehydrogenase / alcohol dehydrogenase: SHJG_1488; alcohol dehydrogenase, propanol-preferring: SHJG_0465, SHJG_0771, SHJG_1500.
* (2-Naphthyl)methanol <=> 2-Naphthaldehyde. (2-Naphthyl)methanol + NAD+ <=> 2-Naphthaldehyde + NADH + H+ (R06927, EC 1.1.1.1). Catalysed by S-(hydroxymethyl)glutathione dehydrogenase / alcohol dehydrogenase: SHJG_3154; acetaldehyde dehydrogenase / alcohol dehydrogenase: SHJG_1488; alcohol dehydrogenase, propanol-preferring: SHJG_0465, SHJG_0771, SHJG_1500.
* Phenylacetonitrile <=> 2-Phenylacetamide. Phenylacetonitrile + H2O <=> 2-Phenylacetamide (R07854, EC 4.2.1.84). Catalysed by nitrile hydratase subunit alpha: SHJG_0832.
* 2-Phenylacetamide <=> Phenylacetic acid. 2-Phenylacetamide + H2O <=> Phenylacetic acid + Ammonia (R02540, EC 3.5.1.4). Catalysed by amidase: SHJG_7847, SHJG_7903.
* alpha-Oxo-benzeneacetic acid <=> Benzaldehyde. alpha-Oxo-benzeneacetic acid <=> Benzaldehyde + CO2 (R01764, EC 4.1.1.7). Catalysed by benzoylformate decarboxylase: SHJG_2352.
* Bromoxynil <=> 3,5-Dibromo-4-hydroxybenzamide. Bromoxynil + H2O <=> 3,5-Dibromo-4-hydroxybenzamide (R07780, EC 4.2.1.84). Catalysed by nitrile hydratase subunit alpha: SHJG_0832.
* Benzonitrile <=> Benzamide. Benzonitrile + H2O <=> Benzamide (R05596, EC 4.2.1.84). Catalysed by nitrile hydratase subunit alpha: SHJG_0832.
* Benzamide <=> Benzoate. Benzamide + H2O <=> Benzoate + Ammonia (R05590, EC 3.5.1.4). Catalysed by amidase: SHJG_7847, SHJG_7903.
* Trinitrotoluene <=> 4-Hydroxylamino-2,6-dinitrotoluene. Trinitrotoluene + 2 NADPH + 2 H+ <=> 4-Hydroxylamino-2,6-dinitrotoluene + 2 NADP+ + H2O (R08014, EC 1.-.-.-). Catalysed by N-ethylmaleimide reductase: SHJG_0022.
* 2,4-Diamino-6-nitrotoluene <=> 2,4-Diamino-6-hydroxylaminotoluene (R08034, EC 1.12.99.6). Catalysed by hydrogenase large subunit: SHJG_1962; hydrogenase small subunit: SHJG_1961.
* Trinitrotoluene <=> 4-Hydroxylamino-2,6-dinitrotoluene. Trinitrotoluene + 2 NADH + 2 H+ <=> 4-Hydroxylamino-2,6-dinitrotoluene + 2 NAD+ + H2O (R08017, EC 1.-.-.-). Catalysed by N-ethylmaleimide reductase: SHJG_0022.
* Trinitrotoluene <=> 2-Hydroxylamino-4,6-dinitrotoluene. Trinitrotoluene + 2 NADH + 2 H+ <=> 2-Hydroxylamino-4,6-dinitrotoluene + 2 NAD+ + H2O (R08042, EC 1.-.-.-). Catalysed by N-ethylmaleimide reductase: SHJG_0022.
* 5-Fluoromuconolactone <=> 2-Maleylacetate. 5-Fluoromuconolactone + H2O <=> 2-Maleylacetate + Hydrofluoric acid (R08120, EC 3.1.1.45). Catalysed by carboxymethylenebutenolidase: SHJG_0344, SHJG_2057.
* 4-Fluoromuconolactone <=> 2-Maleylacetate. 4-Fluoromuconolactone + H2O <=> 2-Maleylacetate + Hydrofluoric acid (R08121, EC 3.1.1.45). Catalysed by carboxymethylenebutenolidase: SHJG_0344, SHJG_2057.
* L-Fucose <=> L-Fucono-1,5-lactone. L-Fucose + NAD+ <=> L-Fucono-1,5-lactone + NADH + H+ (R08926, EC 1.1.1.122). Catalysed by D-threo-aldose 1-dehydrogenase: SHJG_0982, SHJG_7855, SHJG_8400.
* L-Fucono-1,5-lactone <=> L-Fuconate. L-Fucono-1,5-lactone + H2O <=> L-Fuconate (R10689, EC 3.1.1.120). Catalysed by L-fucono-1,5-lactonase: SHJG_7857.
* L-Fuconate <=> 2-Dehydro-3-deoxy-L-fuconate. L-Fuconate <=> 2-Dehydro-3-deoxy-L-fuconate + H2O (R03688, EC 4.2.1.68). Catalysed by L-fuconate dehydratase: SHJG_7853.
* 2,3,5-Trichlorodienelactone <=> 2,3,5-Trichloromaleylacetate. 2,3,5-Trichlorodienelactone + H2O <=> 2,3,5-Trichloromaleylacetate (R09136, EC 3.1.1.45). Catalysed by carboxymethylenebutenolidase: SHJG_0344, SHJG_2057.
* 2,3,5-Trichloromaleylacetate <=> 2,4-Dichloro-3-oxoadipate. 2,3,5-Trichloromaleylacetate + 2 NADH + 2 H+ <=> 2,4-Dichloro-3-oxoadipate + 2 NAD+ + Hydrochloric acid (R09137, EC 1.3.1.32). Catalysed by maleylacetate reductase: SHJG_8538.
* 2,3,5-Trichloromaleylacetate <=> 2,4-Dichloro-3-oxoadipate. 2,3,5-Trichloromaleylacetate + 2 NADPH + 2 H+ <=> 2,4-Dichloro-3-oxoadipate + 2 NADP+ + Hydrochloric acid (R09138, EC 1.3.1.32). Catalysed by maleylacetate reductase: SHJG_8538.
* 3-Chloro-2-methyldienelactone <=> 3-Chloro-2-methylmaleylacetate. 3-Chloro-2-methyldienelactone + H2O <=> 3-Chloro-2-methylmaleylacetate (R09220, EC 3.1.1.45). Catalysed by carboxymethylenebutenolidase: SHJG_0344, SHJG_2057.
* 2-Chloro-5-methyl-cis-dienelactone <=> 2-Chloro-5-methylmaleylacetate. 2-Chloro-5-methyl-cis-dienelactone + H2O <=> 2-Chloro-5-methylmaleylacetate (R09222, EC 3.1.1.45). Catalysed by carboxymethylenebutenolidase: SHJG_0344, SHJG_2057.
* 2-Chloro-5-methylmaleylacetate <=> 5-Methylmaleylacetate. 2-Chloro-5-methylmaleylacetate + NADH + H+ <=> 5-Methylmaleylacetate + NAD+ + Hydrochloric acid (R09223, EC 1.3.1.32). Catalysed by maleylacetate reductase: SHJG_8538.
* 5-Methylmaleylacetate <=> 2-Methyl-3-oxoadipate. 5-Methylmaleylacetate + NADH + H+ <=> 2-Methyl-3-oxoadipate + NAD+ (R09224, EC 1.3.1.32). Catalysed by maleylacetate reductase: SHJG_8538.
* (S)-Limonene <=> (4S)-Limonene-1,2-epoxide. (S)-Limonene + NADH + H+ + Oxygen <=> (4S)-Limonene-1,2-epoxide + NAD+ + H2O (R09385, EC 1.14.13.107). Catalysed by limonene 1,2-monooxygenase: SHJG_4007.
* (S)-Limonene <=> (4S)-Limonene-1,2-epoxide. (S)-Limonene + NADPH + Oxygen + H+ <=> (4S)-Limonene-1,2-epoxide + NADP+ + H2O (R09389, EC 1.14.13.107). Catalysed by limonene 1,2-monooxygenase: SHJG_4007.
* (R)-Limonene <=> Limonene-1,2-epoxide. (R)-Limonene + NADPH + Oxygen + H+ <=> Limonene-1,2-epoxide + NADP+ + H2O (R09393, EC 1.14.13.107). Catalysed by limonene 1,2-monooxygenase: SHJG_4007.
* 1D-chiro-Inositol <=> 1-Keto-D-chiro-inositol. 1D-chiro-Inositol + NAD+ <=> 1-Keto-D-chiro-inositol + NADH + H+ (R09951, EC 1.1.1.369). Catalysed by myo-inositol 2-dehydrogenase / D-chiro-inositol 1-dehydrogenase: SHJG_2203, SHJG_7305, SHJG_7723.
* Methanesulfonic acid <=> Sulfite. Methanesulfonic acid + Reduced FMN + Oxygen <=> FMN + Sulfite + H2O + Formaldehyde (R10206, EC 1.14.14.34, 1.14.14.5). Catalysed by FMN reductase: SHJG_0199, SHJG_0739, SHJG_0911, SHJG_2180, SHJG_5635; alkanesulfonate monooxygenase: SHJG_0913, SHJG_2179.
* 2-Aminoethylphosphonate <=> Phosphonoacetaldehyde. 2-Aminoethylphosphonate + Oxygen + H2O <=> Phosphonoacetaldehyde + Ammonia + Hydrogen peroxide (R13389, EC 1.5.3.27). Catalysed by 2-(methylaminoethyl)phosphonate oxidase: SHJG_0974.
* 3,24-Dioxocholest-4-en-26-oyl-CoA <=> 3-Oxochol-4-en-24-oyl-CoA. 3,24-Dioxocholest-4-en-26-oyl-CoA + CoA <=> 3-Oxochol-4-en-24-oyl-CoA + Propanoyl-CoA (R13467, EC 2.3.1.16). Catalysed by acetyl-CoA acyltransferase: SHJG_2748, SHJG_7092.
* 3,22-Dioxochol-4-en-24-oyl-CoA <=> 3-Oxopregnene-20-carboxyl-CoA. 3,22-Dioxochol-4-en-24-oyl-CoA + CoA <=> 3-Oxopregnene-20-carboxyl-CoA + Acetyl-CoA (R13471, EC 2.3.1.16). Catalysed by acetyl-CoA acyltransferase: SHJG_2748, SHJG_7092.
* 3-[(3aS,4S,5R,7aS)-5-Hydroxy-7a-methyl-1-oxooctahydro-1H-inden-4-yl]-3-oxopropanoyl-CoA <=> (3aS,4S,5R,7aS)-5-Hydroxy-7a-methyl-1-oxooctahydro-1H-indene-4-carboxyl-CoA + Acetyl-CoA. 3-[(3aS,4S,5R,7aS)-5-Hydroxy-7a-methyl-1-oxooctahydro-1H-inden-4-yl]-3-oxopropanoyl-CoA + CoA <=> (3aS,4S,5R,7aS)-5-Hydroxy-7a-methyl-1-oxooctahydro-1H-indene-4-carboxyl-CoA + Acetyl-CoA (R13479, EC 2.3.1.16). Catalysed by acetyl-CoA acyltransferase: SHJG_2748, SHJG_7092.
* 9-Carboxy-6-methyl-3,7-dioxononanoyl-CoA <=> 7-Carboxy-4-methyl-5-oxoheptanoyl-CoA. 9-Carboxy-6-methyl-3,7-dioxononanoyl-CoA + CoA <=> 7-Carboxy-4-methyl-5-oxoheptanoyl-CoA + Acetyl-CoA (R13483, EC 2.3.1.16). Catalysed by acetyl-CoA acyltransferase: SHJG_2748, SHJG_7092.
* Guanidine <=> Carboxyguanidine. ATP + Guanidine + HCO3- <=> ADP + Orthophosphate + Carboxyguanidine (R13626, EC 6.3.4.26). Catalysed by urea/guanidine carboxylase: SHJG_1246.
* Carboxyguanidine <=> Urea-1-carboxylate. Carboxyguanidine + H2O <=> Urea-1-carboxylate + Ammonia (R13628, EC 3.5.1.140). Catalysed by carboxyguanidine deiminase: SHJG_1248; carboxyguanidine deiminase: SHJG_1247.

Other genes on the map:
* SHJG_7624: alpha-methylacyl-CoA racemase [K01796; EC 5.1.99.4]
* SHJG_0910: monooxygenase [K17228; EC 1.14.14.35]
* SHJG_1411: monooxygenase [K17228; EC 1.14.14.35]

Modules complete in this genome:
* Ectoine biosynthesis, aspartate => ectoine (M00033)
* Pentose phosphate pathway (Pentose phosphate cycle) (M00004)
* Pentose phosphate pathway, oxidative phase, glucose-6P => ribulose-5P (M00006)
* Pentose phosphate pathway, non-oxidative phase, fructose-6P => ribose-5P (M00007)
* Assimilatory sulfate reduction, sulfate => H2S (M00176)
* Phosphate acetyltransferase-acetate kinase pathway, acetyl-CoA => acetate (M00579)
* CAM (Crassulacean acid metabolism), dark (M00168)
